Phosphatidylethanolamine Biosynthesis PE(24:0/22:2(13Z,16Z)) (SMP0150908, PW152577)

Organism: Bos taurus
Category: Metabolite Pathway / Metabolic
Propagated by homology from SMP0015860

Description
Phosphatidylethanolamines (PE) are a class of phospholipids that incorporate a phosphoric acid headgroup into a diacylglycerol backbone. They are the second most abundant phospholipid in eukaryotic cell membranes, and contrary to phosphatidylcholine, it is concentrated with phosphatidylserine in the cell membrane's inner leaflet. In Homo sapiens, there exist two phosphatidylethanolamine biosynthesis pathways. In the visualization, all enzymes that are dark green in colour are membrane-localized. The first pathway synthesizes phosphatidylethanolamine from ethanolamine via the Kennedy pathway. First, the cytosol-localized enzyme choline/ethanolamine kinase catalyzes the conversion of choline into phosphocholine. Second, choline-phosphate cytidylyltransferase, localized to the endoplasmic reticulum membrane, catalyzes the conversion of phosphocholine to CDP-choline. Last, choline/ethanolaminephosphotransferase catalyzes phosphatidylcholine biosynthesis from CDP-choline. It requires either magnesium or manganese ions as cofactors. Phosphatidylethanolamine is also synthesized from phosphatidylserine at the mitochondrial inner membrane by phosphatidylserine decarboxylase. Phosphatidylserine, itself, is synthesized using a base-exchange reaction with phosphatidylcholine. This reaction is catalyzed by phosphatidylserine synthase which is located in the endoplasmic reticulum membrane.

Reactions among these elements
1. Ethanolamine + Adenosine triphosphate => O-Phosphoethanolamine + Adenosine diphosphate + Hydrogen Ion; enzyme: Choline/ethanolamine kinase
2. Cytidine triphosphate + O-Phosphoethanolamine => Pyrophosphate + CDP-ethanolamine; enzyme: Ethanolamine-phosphate cytidylyltransferase (PCYT2)
3. CDP-ethanolamine + DG(24:0/22:2(13Z,16Z)/0:0) => Cytidine monophosphate + PE(24:0/22:2(13Z,16Z)); enzyme: Choline/ethanolaminephosphotransferase
4. PC(24:0/22:2(13Z,16Z)) + L-Serine => Choline + PS(24:0/22:2(13Z,16Z)); enzyme: Phosphatidylserine synthase
5. PS(24:0/22:2(13Z,16Z)) => PE(24:0/22:2(13Z,16Z)) + Carbon dioxide; enzyme: Phosphatidylserine decarboxylase

Proteins
Ethanolamine-phosphate cytidylyltransferase (PCYT2, Q5EA75)

Metabolites
Adenosine diphosphate; Adenosine triphosphate; Carbon dioxide; CDP-ethanolamine; Choline; Cytidine monophosphate; Cytidine triphosphate; DG(24:0/22:2(13Z,16Z)/0:0); Ethanolamine; Hydrogen Ion; L-Serine; O-Phosphoethanolamine; PC(24:0/22:2(13Z,16Z)); PE(24:0/22:2(13Z,16Z)); Phosphatidylcholine; PS(24:0/22:2(13Z,16Z)); Pyrophosphate

References
PMID 19393038, PMID 16305752, PMID 6859873